One subsystem of Lactobacillus agilis strain UMNLA6 (Tjmoutinho/Lactobacillus), a genome-scale metabolic model of Ligilactobacillus agilis: 7 reactions and 4 genes.
The model file names no subsystems; reactions are grouped by the subsystem or pathway that their identifiers have in BiGG, VMH, KEGG or MetaCyc, so a group may be only a fragment of its pathway.

1. N6-Acetyl-LL-2,6-diaminoheptanedioate amidohydrolase, EC 3.5.1.47
   H2O + N-acetyl-LL-2,6-diaminopimelate <-> Acetate + LL-2,6-Diaminopimelate  (cytosol)
   Genes: 1601_._7_._peg_._601

2. LL-2,6-Diaminoheptanedioate 2-epimerase, EC 5.1.1.7
   LL-2,6-Diaminopimelate <-> meso-2,6-Diaminopimelate  (cytosol)
   Genes: 1601_._7_._peg_._2099

3. meso-2,6-diaminoheptanedioate carboxy-lyase (L-lysine-forming), EC 4.1.1.20
   H+ + meso-2,6-Diaminopimelate <-> CO2 + L-Lysine  (cytosol)
   Genes: 1601_._7_._peg_._1316

4. UDP-N-acetylmuramoyl-L-alanyl-D-glutamate:(L)-meso-2,6-diaminoheptanedioate gamma-ligase (ADP-forming), EC 6.3.2.13
   ATP + meso-2,6-Diaminopimelate + UDP-N-acetylmuramoyl-L-alanyl-D-glutamate -> ADP + Phosphate + H+ + UDP-N-acetylmuramoyl-L-alanyl-D-gamma-glutamyl-meso-2-6-diaminopimelate  (cytosol)

5. UDP-N-acetylmuramoyl-L-alanyl-D-glutamyl-meso-2,6-diaminoheptanedioate:D-alanyl-D-alanine ligase(ADP-forming), EC 6.3.2.10, 6.3.2.15
   ATP + Ala-Ala + UDP-N-acetylmuramoyl-L-alanyl-D-gamma-glutamyl-meso-2-6-diaminopimelate -> ADP + Phosphate + H+ + UDP-N-acetylmuramoyl-L-alanyl-D-glutamyl-6-carboxy-L-lysyl-D-alanyl- D-alanine  (cytosol)

6. rxn03012, EC 3.5.99.-
   L-2-Amino-6-oxopimelate -> H2O + H+ + tetrahydrodipicolinate  (cytosol)

7. Acetyl-CoA:L-2,3,4,5-tetrahydrodipicolinate N2-acetyltransferase, EC 2.3.1.89
   H2O + Acetyl-CoA + tetrahydrodipicolinate <-> CoA + L-2-Acetamido-6-oxopimelate  (cytosol)
   Genes: 1601_._7_._peg_._602

Genes: 1601_._7_._peg_._602, 1601_._7_._peg_._2099, 1601_._7_._peg_._601, 1601_._7_._peg_._1316

Subsystem: Lysine biosynthesis